De Novo Triacylglycerol Biosynthesis TG(14:0/18:2(9Z,12Z)/18:3(6Z,9Z,12Z)) (SMP0085544, PW086563)

Organism: Caenorhabditis elegans
Category: Metabolic

Description
A triglyceride (TG, triacylglycerol, TAG, or triacylglyceride) is an ester derived from glycerol and three fatty acids. Triglycerides are the main constituents of body fat in humans and other animals, as well as vegetable fat (Wikipedia). De novo biosynthesis of triglycerides is also known as the phosphatidic acid pathway. All membrane-localized enzymes are coloured dark green in the image. First, dihydroxyacetone phosphate (or glycerone phosphate) from glycolysis is used by the cytoplasmic enzyme glycerol-3-phosphate dehydrogenase [NAD(+)] to synthesize sn-glycerol 3-phosphate. Second, the mitochondrial outer membrane enzyme glycerol-3-phosphate acyltransferase esterifies an acyl-group to the sn-1 position of sn-glycerol 3-phosphate to form 1-acyl-sn-glycerol 3-phosphate (lysophosphatidic acid or LPA). The next three steps are localized to the endoplasmic reticulum membrane. The enzyme 1-acyl-sn-glycerol-3-phosphate acyltransferase converts LPA into phosphatidic acid (1,2-diacyl-sn-glycerol 3-phosphate) by esterifying an acyl-group to the sn-2 position of the glycerol backbone. Next, phosphatidate phosphatase catalyzes the conversion of phosphatidic acid into diacylglycerol. Last, the enzyme diacylglycerol O-acyltransferase synthesizes triacylglycerol from diacylglycerol and a fatty acyl-CoA.

Proteins
Probable glycerol-3-phosphate dehydrogenase 2 (gpdh-2, P34517); O-acyltransferase (mboa-2, Q9NCE1); LiPIN (Mammalian lipodystrophy associated) homolog (lpin-1, Q9XXT5); Putative 1-acyl-sn-glycerol-3-phosphate acyltransferase acl-1 (acl-1, Q93841); Probable glycerol-3-phosphate acyltransferase, mitochondrial (acl-6, Q22949)

Metabolites
Coenzyme A; DG(14:0/18:2(9Z,12Z)/0:0); Dihydroxyacetone phosphate; Glycerol 3-phosphate; Hydrogen Ion; LPA(14:0/0:0); Linoleoyl-CoA; NAD; NADH; PA(14:0/18:2(9Z,12Z)); Phosphate; TG(14:0/18:2(9Z,12Z)/18:3(6Z,9Z,12Z)); Tetradecanoyl-CoA; Water; gamma-Linolenoyl-CoA

Steps
1. NADH + Dihydroxyacetone phosphate + Hydrogen Ion => NAD + Glycerol 3-phosphate; catalyst: Glycerol-3-phosphate dehydrogenase [NAD(+)], cytoplasmic (gpdh-2)
2. Tetradecanoyl-CoA + Glycerol 3-phosphate => Coenzyme A + LPA(14:0/0:0); catalyst: Probable glycerol-3-phosphate acyltransferase, mitochondrial (acl-6)
3. Transport: LPA(14:0/0:0) [Mitochondrial Outer Membrane] => LPA(14:0/0:0) [Endoplasmic Reticulum Membrane]
4. Linoleoyl-CoA + LPA(14:0/0:0) => Coenzyme A + PA(14:0/18:2(9Z,12Z)); catalyst: Putative 1-acyl-sn-glycerol-3-phosphate acyltransferase acl-1 (acl-1)
5. Water + PA(14:0/18:2(9Z,12Z)) => DG(14:0/18:2(9Z,12Z)/0:0) + Phosphate; catalyst: LiPIN (Mammalian lipodystrophy associated) homolog (lpin-1)
6. DG(14:0/18:2(9Z,12Z)/0:0) + gamma-Linolenoyl-CoA => Coenzyme A + TG(14:0/18:2(9Z,12Z)/18:3(6Z,9Z,12Z)); catalyst: O-acyltransferase (mboa-2)

Linked pathways
Glycolysis via Dihydroxyacetone phosphate